Pentose and glucuronate interconversions in Lacticaseibacillus paracasei subsp. paracasei
Subsystem of Lactobacillus paracasei subsp. paracasei CNCM I-2877 (Tjmoutinho/Lactobacillus), a genome-scale metabolic model of Lacticaseibacillus paracasei subsp. paracasei. It holds 9 reactions and 12 genes.
The model file names no subsystems; reactions are grouped by the subsystem or pathway that their identifiers have in BiGG, VMH, KEGG or MetaCyc, so a group may be only a fragment of its pathway.

1. L-ribulose-5-phosphate 4-epimerase (rxn04082_c), EC 5.1.3.4
   L-ribulose-5-phosphate <-> D-Xylulose5-phosphate  (cytosol)
   Genes: 1256195_._3_._peg_._395

2. ATP:D-xylulose 5-phosphotransferase (rxn01199_c), EC 2.7.1.17
   ATP + D-Lyxulose <-> ADP + H+ + D-Xylulose5-phosphate  (cytosol)
   Genes: 1256195_._3_._peg_._154 or 1256195_._3_._peg_._27

3. ATP:D-ribulose 5-phosphotransferase (rxn01114_c), EC 2.7.1.16, 2.7.1.47
   ATP + D-Ribulose <-> ADP + H+ + D-Ribulose5-phosphate  (cytosol)
   Genes: 1256195_._3_._peg_._2488

4. D-xylose aldose-ketose-isomerase (rxn01044_c), EC 5.3.1.5
   Xylose <-> D-Lyxulose  (cytosol)
   Genes: 1256195_._3_._peg_._1002

5. UTP:alpha-D-glucose-1-phosphate uridylyltransferase (rxn00213_c), EC 2.7.7.9
   UTP + Glucose-1-phosphate <-> PPi + UDP-glucose  (cytosol)
   Genes: 1256195_._3_._peg_._550

6. L-ribulose-5-phosphate 3-epimerase (rxn02321_c), EC 5.-.-.-, 5.1.3.1, 5.1.3.22
   L-ribulose-5-phosphate <-> L-Xylulose 5-phosphate  (cytosol)
   Genes: 1256195_._3_._peg_._2263 or 1256195_._3_._peg_._2264

7. L-Arabitol:NADP+ 1-oxidoreductase (rxn01291_c), EC 1.1.1.21
   NADP + L-Lyxitol <-> NADPH + H+ + L-Arabinose  (cytosol)
   Genes: 1256195_._3_._peg_._2976

8. L-Arabinose aldose-ketose-isomerase (rxn01292_c), EC 5.3.1.4
   L-Arabinose <-> L-Ribulose  (cytosol)
   Genes: 1256195_._3_._peg_._1734

9. L-xylulose 1-phosphate glycolaldehyde-lyase (glycerone-phosphate-forming) (rxn01308_c), EC 4.1.2.19
   L-Xylulose 1-phosphate <-> Glycerone-phosphate + Glycolaldehyde  (cytosol)
   Genes: 1256195_._3_._peg_._1857 or 1256195_._3_._peg_._415

Genes: 1256195_._3_._peg_._154, 1256195_._3_._peg_._27, 1256195_._3_._peg_._395, 1256195_._3_._peg_._2488, 1256195_._3_._peg_._1734, 1256195_._3_._peg_._1002, 1256195_._3_._peg_._550, 1256195_._3_._peg_._2263, 1256195_._3_._peg_._2264, 1256195_._3_._peg_._2976, 1256195_._3_._peg_._1857, 1256195_._3_._peg_._415